1965571.0 (lanl/friendlyNets): Sulfur metabolism
Organism: Erysipelatoclostridium sp. An173
3 reactions and 1 gene.
The model file names no subsystems; reactions are grouped by the subsystem or pathway that their identifiers have in BiGG, VMH, KEGG or MetaCyc, so a group may be only a fragment of its pathway.

1. adenosine 3',5'-bisphosphate,sulfite:oxidized-thioredoxin oxidoreductase (3'-phosphoadenosine-5'-phosphosulfate -forming) (rxn05239_c0), EC 1.8.4.8
   3-phosphoadenylylsulfate + trdrd → Adenosine 3-5-bisphosphate + H+ + Sulfite + trdox  (cytosol)
   Genes: WP_087301911.1

2. Sulfite:oxygen oxidoreductase (rxn00383_c0), EC 1.8.3.1
   H2O + O2 + Sulfite → H2O2 + Sulfate + H+  (cytosol)

3. hydrogen-sulfide:NADP+ oxidoreductase (rxn00623_c0), EC 1.8.1.2, 1.8.2.2
   3 H2O + 3 NADP + H2S → 3 NADPH + 3 H+ + Sulfite  (cytosol)